# Cardiolipin Biosynthesis CL(14:0/17:0/a-21:0/25:0) (SMP0200431)

Organism: Homo sapiens
Category: Metabolite Pathway / Metabolic

## Summary
Cardiolipin (CL) is an important component of the inner mitochondrial membrane where it constitutes about 20% of the total lipid composition. It is essential for the optimal function of numerous enzymes that are involved in mitochondrial energy metabolism (Wikipedia). Cardiolipin biosynthesis occurs mainly in the mitochondria, but there also exists an alternative synthesis route for CDP-diacylglycerol that takes place in the endoplasmic reticulum. This second route may supplement this pathway. All membrane-localized enzymes are coloured dark green in the image. First, dihydroxyacetone phosphate (or glycerone phosphate) from glycolysis is used by the cytosolic enzyme glycerol-3-phosphate dehydrogenase [NAD(+)] to synthesize sn-glycerol 3-phosphate. Second, the mitochondrial outer membrane enzyme glycerol-3-phosphate acyltransferase esterifies an acyl-group to the sn-1 position of sn-glycerol 3-phosphate to form 1-acyl-sn-glycerol 3-phosphate (lysophosphatidic acid or LPA). Third, the enzyme 1-acyl-sn-glycerol-3-phosphate acyltransferase converts LPA into phosphatidic acid (PA or 1,2-diacyl-sn-glycerol 3-phosphate) by esterifying an acyl-group to the sn-2 position of the glycerol backbone. PA is then transferred to the inner mitochondrial membrane to continue cardiolipin synthesis. Fourth, magnesium-dependent phosphatidate cytidylyltransferase catalyzes the conversion of PA into CDP-diacylglycerol. Fifth, CDP-diacylglycerol--glycerol-3-phosphate 3-phosphatidyltransferase synthesizes phosphatidylglycerophosphate (PGP). Sixth, phosphatidylglycerophosphatase and protein-tyrosine phosphatase dephosphorylates PGP to form phosphatidylglycerol (PG). Last, cardiolipin synthase catalyzes the synthesis of cardiolipin by transferring a phosphatidyl group from a second CDP-diacylglycerol to PG. It requires a divalent metal cation cofactor.

## References
PMID 16678169, PMID 21173190, PMID 22409430, PMID 18238778, PMID 16460752, PMID 24549054, PMID 7772607, PMID 14702039, PMID 17974005